Lipopolysaccharide biosynthesis in Fusobacterium ulcerans
Subsystem of 861.4 (emmamglass/ProbioticsAndWomensHealth), a genome-scale metabolic model of Fusobacterium ulcerans. It holds 20 reactions and 24 genes.
The model file names no subsystems; reactions are grouped by the subsystem or pathway that their identifiers have in BiGG, VMH, KEGG or MetaCyc, so a group may be only a fragment of its pathway.
The model names genes by KEGG entries, such as ful:C4N20_01240. These are probably homologs, not this organism's own genes.

1. sedoheptulose 7-phosphate isomerase, EC 5.3.1.28
   Sedoheptulose7-phosphate <-> D-Glycero-D-manno-heptose7-phosphate  (cytosol)
   Genes: ful:C4N20_01240 or ful:C4N20_04105

2. D-glycero-D-manno-heptose 7-phosphate kinase, EC 2.7.1.167
   D-Glycero-D-manno-heptose7-phosphate + ATP <-> D-Glycero-D-manno-heptose1-7-bisphosphate + ADP + H+  (cytosol)
   Genes: ful:C4N20_04805

3. D-Glycero-Beta-D-Manno-Heptose 1,7-Bisphosphate 7-Phosphohydrolase, EC 3.1.3.82
   H2O + D-Glycero-D-manno-heptose1-7-bisphosphate <-> Phosphate + D-Glycero-D-manno-heptose1-phosphate  (cytosol)
   Genes: ful:C4N20_06425

4. D-glycero-D-manno-hepose 1-phosphate adenyltransferase, EC 2.7.7.70
   D-Glycero-D-manno-heptose1-phosphate + ATP -> PPi + ADP-D-glycero-D-manno-heptose  (cytosol)
   Genes: ful:C4N20_04805 or ful:C4N20_02920

5. ADP-D-glycero-D-manno-heptose 6-epimerase, EC 5.1.3.20
   ADP-D-glycero-D-manno-heptose <-> ADP-L-glycero-D-manno-heptose  (cytosol)
   Genes: ful:C4N20_03725

6. D-glycero-alpha-D-manno-heptose 7-phosphate aldose-ketose-isomerase, EC 5.3.1.28
   Sedoheptulose7-phosphate <-> (5R)-5-[(1R)-1-hydroxy-2-(phosphonatooxy)ethyl]-alpha-D-lyxopyranose  (cytosol)
   Genes: ful:C4N20_01240 or ful:C4N20_04105

7. ATP:D-glycero-alpha-D-manno-heptose 7-phosphate 1-phosphotransferase, EC 2.7.1.168
   (5R)-5-[(1R)-1-hydroxy-2-(phosphonatooxy)ethyl]-alpha-D-lyxopyranose + ATP <-> (5R)-5-[(1R)-1-hydroxy-2-(phosphonatooxy)ethyl]-1-O-phosphonato-alpha-D-lyxopyranose + ADP + H+  (cytosol)
   Genes: ful:C4N20_04110

8. D-Glycero-Alpha-D-Manno-Heptose 1,7-Bisphosphate 7-Phosphohydrolase, EC 3.1.3.83
   H2O + (5R)-5-[(1R)-1-hydroxy-2-(phosphonatooxy)ethyl]-1-O-phosphonato-alpha-D-lyxopyranose <-> 1-O-phosphonato-D-glycero-alpha-D-manno-heptopyranose + Phosphate  (cytosol)
   Genes: ful:C4N20_06425

9. Udp-2,3-Bis(3-Hydroxytetradecanoyl)Glucosamine:2,3-Bis-(3-Hydroxytetradecanoyl)-Alpha-D-Glucosaminyl-1-Phosphate 2,3-Bis(3-Hydroxytetradecanoyl)-Glucosaminyltransferase, EC 2.4.1.182
   UDP-2,3-bis(3-hydroxytetradecanoyl)glucosamine + Lipid X <-> Lipid A disaccharide + UDP  (cytosol)
   Genes: bacc:BRDCF_p905 or hmc:HYPMC_2860 or ful:C4N20_02280

10. Lipid-A 4'-Kinase, EC 2.7.1.130
   ATP + Lipid A disaccharide <-> ADP + H+ + Lipid IV(A)  (cytosol)
   Genes: paeu:BN889_03330 or ful:C4N20_09905

11. Cmp-3-Deoxy-D-Manno-Oct-2-Ulosonate:Lipid Iva 3-Deoxy-D-Manno-Oct-2-Ulosonate Transferase, EC 2.4.99.12
   CMP-KDO + Lipid IV(A) <-> KDO-lipid IV(A) + CMP + H+  (cytosol)
   Genes: hhl:Halha_2401 or hor:Hore_18890 or goy:GLS_c20980

12. Cmp-3-Deoxy-D-Manno-Oct-2-Ulosonate:(Kdo)-Lipid Iva 3-Deoxy-D-Manno-Oct-2-Ulosonate Transferase, EC 2.4.99.13
   CMP-KDO + KDO-lipid IV(A) <-> kdo2-lipid iva + CMP + H+  (cytosol)
   Genes: hhl:Halha_2401 or hor:Hore_18890 or goy:GLS_c20980

13. LAUROYLACYLTRAN-RXN, EC 2.3.1.-, 2.3.1.241
   kdo2-lipid iva + Dodecanoyl-ACP <-> Lauroyl-KDO2-lipid IV(A) + ACP  (cytosol)
   Genes: ful:C4N20_15280

14. Endotoxin Synthesis (myristoyl transferase), EC 2.3.1.-
   kdo2-lipid a + ACP <-> Myristoyl-ACP + Lauroyl-KDO2-lipid IV(A)  (cytosol)
   Genes: btrh:F543_17070

15. (R)-3-Hydroxytetradecanoly-[Acyl-Carrier-Protein]:Udp-N-Acetyl-Glucosamine 3-O-(3-Hydroxytetradecanoyl)Transferase, EC 2.3.1.129
   UDP-N-acetylglucosamine + H+ + HMA <-> UDP-3-O-(beta-hydroxymyristoyl)-N-acetylglucosamine + ACP  (cytosol)
   Genes: ful:C4N20_02290

16. LpxC deacetylase, EC 3.5.1.108
   UDP-3-O-(beta-hydroxymyristoyl)-N-acetylglucosamine + H2O <-> UDP-3-O-(beta-hydroxymyristoyl)-D-glucosamine + Acetate  (cytosol)
   Genes: ful:C4N20_02300

17. (3R)-3-Hydroxymyristoyl-[Acyl-Carrier Protein]:Udp-3-O-[(3R)-3-Hydroxymyristoyl]-Alpha-D-Glucosamine N-Acetyltransferase, EC 2.3.1.191
   UDP-2,3-bis(3-hydroxytetradecanoyl)glucosamine + ACP <-> UDP-3-O-(beta-hydroxymyristoyl)-D-glucosamine + HMA  (cytosol)
   Genes: ful:C4N20_00040

18. 2-Dehydro-3-deoxy-D-octonate-8-phosphate, EC 2.5.1.55, 4.1.2.16
   H2O + Phosphoenolpyruvate + D-Arabinose5-phosphate -> Phosphate + 3-Deoxy-D-manno-octulosonate8-phosphate  (cytosol)
   Genes: ful:C4N20_07730

19. 3-Deoxy-Manno-Octulosonate-8-Phosphatase, EC 3.1.3.45
   3-Deoxy-D-manno-octulosonate8-phosphate + H2O -> KDO + Phosphate  (cytosol)
   Genes: ful:C4N20_11805 or era:ERE_05920

20. CTP:3-deoxy-D-manno-octulosonate cytidylyltransferase, EC 2.7.7.38
   CTP + KDO -> CMP-KDO + PPi + H+  (cytosol)
   Genes: ful:C4N20_10570

Genes: ful:C4N20_03725, ful:C4N20_04805, ful:C4N20_02920, ful:C4N20_04110, ful:C4N20_15280, hhl:Halha_2401, hor:Hore_18890, goy:GLS_c20980, ful:C4N20_02300, btrh:F543_17070, ful:C4N20_01240, ful:C4N20_04105, ful:C4N20_11805, era:ERE_05920, ful:C4N20_10570, bacc:BRDCF_p905, hmc:HYPMC_2860, ful:C4N20_02280, ful:C4N20_02290, ful:C4N20_06425, ful:C4N20_00040, paeu:BN889_03330, ful:C4N20_09905, ful:C4N20_07730